ROS detoxification in Escherichia coli E2348 69
Subsystem of AGORA2 Escherichia coli E2348 69, a genome-scale metabolic model of Escherichia coli E2348 69, version 2.01. It holds 3 reactions and 8 genes.

1. Superoxide Dismutase, EC 1.15.1.1
   2 proton + 2 superoxide -> Hydrogen peroxide + O2  (cytosol)
   Genes: L890_RS12490 or (WP_000007283.1 or L890_RS12885) or L890_RS12835 or WP_001298528.1

2. hydrogen peroxide reductase (thioredoxin), EC 1.11.1.7
   Hydrogen peroxide + Reduced thioredoxin -> 2 Water + Oxidized thioredoxin  (cytosol)
   Genes: L890_RS06240

3. Hydrogen-Peroxide:Hydrogen-Peroxide Oxidoreductase Ec:1.11.1.6
   2 Hydrogen peroxide -> 2 Water + O2  (cytosol)
   Genes: (L890_RS13505 or L890_RS12685) or (L890_RS12685 or L890_RS13505)